One subsystem of 1496.5450.PATRIC.KEGGprot.bhi (csbl/cdifficile_diet_interactions), a genome-scale metabolic model of an organism or community that the file does not name: 13 reactions and 13 genes.
The model file names no subsystems; reactions are grouped by the subsystem or pathway that their identifiers have in BiGG, VMH, KEGG or MetaCyc, so a group may be only a fragment of its pathway.
The model names genes by KEGG entries, such as cdc:CD196_3256. These are probably homologs, not this organism's own genes.

1. CoA:apo-[acyl-carrier-protein] pantetheinephosphotransferase, EC 2.7.8.-, 2.7.8.7
   apo-ACP + CoA <-> ACP + Adenosine 3-5-bisphosphate  (cytosol)
   Genes: cdc:CD196_3256 or ahg:AHOG_18560

2. Acetolactate Synthase, EC 2.2.1.6
   2 Pyruvate + H+ -> ALCTT + CO2  (cytosol)
   Genes: cdf:CD630_15660

3. 2,3-Dihydroxy-3-Methylbutanoate:Nadp+ Oxidoreductase (Isomerizing), EC 1.1.1.86
   NADPH + H+ + ALCTT <-> NADP + 2,3-Dihydroxy-isovalerate  (cytosol)
   Genes: cdf:CD630_15650

4. 2,3-Dihydroxy-3-methylbutanoate hydro-lyase, EC 4.2.1.9
   2,3-Dihydroxy-isovalerate -> 3-Methyl-2-oxobutanoate + H2O  (cytosol)
   Genes: cdf:CD630_20140

5. 3-CH3-2-OXOBUTANOATE-OH-CH3-XFER-RXN, EC 2.1.2.11
   H2O + 3-Methyl-2-oxobutanoate + 5-10-Methylenetetrahydrofolate <-> Tetrahydrofolate + 2-Dehydropantoate  (cytosol)
   Genes: cdf:CD630_15130

6. (R)-Pantoate:NADP+ 2-oxidoreductase, EC 1.1.1.169
   NADP + Pantoate <-> 2-Dehydropantoate + NADPH + H+  (cytosol)
   Genes: cdf:CD630_01880

7. ATP:pantothenate 4'-phosphotransferase, EC 2.7.1.33, 2.7.1.34
   Pantetheine + ATP <-> Phosphopantetheine + ADP + H+  (cytosol)
   Genes: cdc:CD196_3346

8. Pantetheine-Phosphate Adenylyltransferase, EC 2.7.7.3
   ATP + Phosphopantetheine -> PPi + Dephospho-CoA  (cytosol)
   Genes: cdf:CD630_25580

9. Dephospho-Coa Kinase, EC 2.7.1.24
   Dephospho-CoA + ATP -> ADP + CoA + H+  (cytosol)
   Genes: svi:Svir_25920 or cdf:CD630_11290

10. ATP:pantothenate 4'-phosphotransferase, EC 2.7.1.33
   ATP + PAN <-> ADP + H+ + 4-phosphopantothenate  (cytosol)
   Genes: cdc:CD196_3346

11. (R)-4'-Phosphopantothenate:L-Cysteine Ligase, EC 6.3.2.5
   4-phosphopantothenate + CTP + L-Cysteine -> PPi + CMP + 2 H+ + (R)-4'-Phosphopantothenoyl-L-cysteine  (cytosol)
   Genes: gac:GACE_1883 or cdf:CD630_25870

12. N-[(R)-4'-Phosphopantothenoyl]-L-cysteine carboxy-lyase, EC 4.1.1.36
   (R)-4'-Phosphopantothenoyl-L-cysteine + H+ -> Phosphopantetheine + CO2  (cytosol)
   Genes: gac:GACE_1883 or cdf:CD630_25870

13. ATP:pantothenate 4'-phosphotransferase, EC 2.7.1.33
   N-Pantothenoylcysteine + ATP <-> ADP + H+ + (R)-4'-Phosphopantothenoyl-L-cysteine  (cytosol)
   Genes: cdc:CD196_3346

Genes: cdf:CD630_20140, cdc:CD196_3256, ahg:AHOG_18560, svi:Svir_25920, cdf:CD630_11290, gac:GACE_1883, cdf:CD630_25870, cdf:CD630_15660, cdc:CD196_3346, cdf:CD630_01880, cdf:CD630_15130, cdf:CD630_25580, cdf:CD630_15650

Subsystem: Pantothenate and CoA biosynthesis